# Integrated stress response (ISR) signaling pathway - Candidatus Portiera aleyrodidarum MED (Bemisia tabaci)
KEGG pathway paly04156
Organism: Candidatus Portiera aleyrodidarum MED (Bemisia tabaci) (Prokaryotes > Bacteria > other Gammaproteobacteria > Portiera)
Derived from the reference map by orthology, which does not show that the pathway is active here.
Class: Cellular Processes > Cell growth and death

[Genes]
dnaK (O3E_00005): molecular chaperone DnaK [K04043]
groEL (O3E_01415): chaperonin GroEL [K04077; EC 5.6.1.7]
